Murein Recycling in an organism or community that the file does not name
Subsystem of YH_bin_27_pep (JianfengLiu1/Biohydrogen_GEMs_iMeta), a genome-scale metabolic model of an organism or community that the file does not name. It holds 27 reactions and 14 genes.
The model file names no subsystems; reactions are grouped by the subsystem or pathway that their identifiers have in BiGG, VMH, KEGG or MetaCyc, so a group may be only a fragment of its pathway.

- H2O + Two disacharide linked murein units, tripeptide crosslinked tetrapeptide (A2pm->D-ala) (middle of chain) => Two linked disacharide tetrapeptide and tripeptide murein units (uncrosslinked, middle of chain) in the periplasm. Murein D,D-endopeptidase (murein3px4p) (periplasm), encoded by YH_bin_27_GM000102.
- Two linked disacharide tetrapeptide and tripeptide murein units (uncrosslinked, middle of chain) => N-Acetyl-D-glucosamine(anhydrous)N-Acetylmuramyl-tripeptide + N-Acetyl-D-glucosamine(anhydrous)N-Acetylmuramyl-tetrapeptide in the periplasm. Murein lytic transglycosylase (murein4p3p) (periplasm), encoded by YH_bin_27_GM000766 or YH_bin_27_GM000824 or YH_bin_27_GM001404.
- N-Acetyl-D-glucosamine(anhydrous)N-Acetylmuramyl-tripeptide + H2O => L-alanine-D-glutamate-meso-2,6-diaminoheptanedioate + N-Acetyl-D-glucosamine(anhydrous)N-Acetylmuramic acid in the periplasm. N-Acetyl-D-glucosamine(anhydrous)N-Acetylmuramyl-tripeptide amidase (periplasm), encoded by YH_bin_27_GM000445.
- L-alanine-D-glutamate-meso-2,6-diaminoheptanedioate [periplasm] + ATP [cytosol] + H2O [cytosol] => L-alanine-D-glutamate-meso-2,6-diaminoheptanedioate [cytosol] + ADP [cytosol] + H+ [cytosol] + Phosphate [cytosol]. Tripeptide (LalaDgluMdap) transport via ABC system (periplasm), no gene assigned.
- L-alanine-D-glutamate-meso-2,6-diaminoheptanedioate + ATP + UDP-N-acetylmuramate => ADP + H+ + Phosphate + UDP-N-acetylmuramoyl-L-alanyl-D-gamma-glutamyl-meso-2,6-diaminopimelate in the cytosol. UDP-N-acetylmuramate:L-alanyl-gamma-D-glutamyl-meso-diaminopimelate ligase, encoded by YH_bin_27_GM001797.
- N-Acetyl-D-glucosamine(anhydrous)N-Acetylmuramic acid [periplasm] + H+ [periplasm] => N-Acetyl-D-glucosamine(anhydrous)N-Acetylmuramic acid [cytosol] + H+ [cytosol]. GlcNAc-anhMurNAc transport in via proton symport (periplasm), encoded by YH_bin_27_GM000879.
- N-Acetyl-D-glucosamine(anhydrous)N-Acetylmuramic acid + H2O => N-Acetyl-D-glucosamine + 1,6-anhydrous-N-Acetylmuramate in the cytosol. N-Acetyl-D-glucosamine(anhydrous)N-Acetylmuramyl beta -1,4-N-acetylglucosaminidase, encoded by YH_bin_27_GM001501 or YH_bin_27_GM001625.
- N-Acetyl-D-glucosamine + ATP => N-Acetyl-D-glucosamine 6-phosphate + ADP + H+ in the cytosol. N-acetylglucosamine kinase (EC 2.7.1.59), no gene assigned.
- 1,6-anhydrous-N-Acetylmuramate + ATP + H2O => N-acetylmuramate 6-phosphate + ADP + H+ in the cytosol. 1,6-anhydrous-N-Acetylmuramate kinase, no gene assigned.
- N-Acetyl-D-glucosamine(anhydrous)N-Acetylmuramyl-tripeptide [periplasm] + H+ [periplasm] => N-Acetyl-D-glucosamine(anhydrous)N-Acetylmuramyl-tripeptide [cytosol] + H+ [cytosol]. GlcNAc-anhMurNAc tripeptide transport in via proton symport (periplasm), encoded by YH_bin_27_GM000879.
- N-Acetyl-D-glucosamine(anhydrous)N-Acetylmuramyl-tripeptide + H2O => L-alanine-D-glutamate-meso-2,6-diaminoheptanedioate + N-Acetyl-D-glucosamine(anhydrous)N-Acetylmuramic acid in the cytosol. N-Acetyl-D-glucosamine(anhydrous)N-Acetylmuramyl-tripeptide amidase, encoded by YH_bin_27_GM000445.
- N-Acetyl-D-glucosamine(anhydrous)N-Acetylmuramyl-tripeptide + H2O => N-Acetyl-D-glucosamine + 1,6-anhydrous-N-Acetylmuramyl-tripeptide in the cytosol. N-Acetyl-D-glucosamine(anhydrous)N-Acetylmuramyl-tripeptide beta -1,4-N-acetylglucosaminidase, encoded by YH_bin_27_GM001501 or YH_bin_27_GM001625.
- 1,6-anhydrous-N-Acetylmuramyl-tripeptide + H2O => L-alanine-D-glutamate-meso-2,6-diaminoheptanedioate + 1,6-anhydrous-N-Acetylmuramate in the cytosol. Anhydrous-N-Acetylmuramyl-tripeptide amidase, encoded by YH_bin_27_GM000445.
- N-Acetyl-D-glucosamine(anhydrous)N-Acetylmuramyl-tetrapeptide + H2O => L-alanine-D-glutamate-meso-2,6-diaminoheptanedioate-D-alanine + N-Acetyl-D-glucosamine(anhydrous)N-Acetylmuramic acid in the periplasm. N-Acetyl-D-glucosamine(anhydrous)N-Acetylmuramyl-tetrapeptide amidase (periplasm), encoded by YH_bin_27_GM000445.
- L-alanine-D-glutamate-meso-2,6-diaminoheptanedioate-D-alanine [periplasm] + ATP [cytosol] + H2O [cytosol] => L-alanine-D-glutamate-meso-2,6-diaminoheptanedioate-D-alanine [cytosol] + ADP [cytosol] + H+ [cytosol] + Phosphate [cytosol]. Tetrapeptide (LalaDgluMdapDala) transport via ABC system (periplasm), no gene assigned.
- L-alanine-D-glutamate-meso-2,6-diaminoheptanedioate-D-alanine + ATP + UDP-N-acetylmuramate => ADP + H+ + Phosphate + UDP-N-acetylmuramoyl-L-alanyl-D-gamma-glutamyl-meso-2,6-diaminopimelate-D-alanine in the cytosol. UDP-N-acetylmuramate:L-alanyl-gamma-D-glutamyl-meso-diaminopimelate-D-alanine ligase, encoded by YH_bin_27_GM001797.
- H2O + UDP-N-acetylmuramoyl-L-alanyl-D-gamma-glutamyl-meso-2,6-diaminopimelate-D-alanine => D-Alanine + UDP-N-acetylmuramoyl-L-alanyl-D-gamma-glutamyl-meso-2,6-diaminopimelate in the cytosol. UDP-N-acetylmuramoyl-L-alanyl-D-gamma-glutamyl-meso-2,6-diaminopimelate-D-alanine L,D-carboxypeptidase, no gene assigned.
- N-Acetyl-D-glucosamine(anhydrous)N-Acetylmuramyl-tetrapeptide [periplasm] + H+ [periplasm] => N-Acetyl-D-glucosamine(anhydrous)N-Acetylmuramyl-tetrapeptide [cytosol] + H+ [cytosol]. GlcNAc-anhMurNAc tetrapeptide transport in via proton symport (periplasm), encoded by YH_bin_27_GM000879.
- N-Acetyl-D-glucosamine(anhydrous)N-Acetylmuramyl-tetrapeptide + H2O => L-alanine-D-glutamate-meso-2,6-diaminoheptanedioate-D-alanine + N-Acetyl-D-glucosamine(anhydrous)N-Acetylmuramic acid in the cytosol. N-Acetyl-D-glucosamine(anhydrous)N-Acetylmuramyl-tetrapeptide amidase, encoded by YH_bin_27_GM000445.
- N-Acetyl-D-glucosamine(anhydrous)N-Acetylmuramyl-tetrapeptide + H2O => N-Acetyl-D-glucosamine + 1,6-anhydrous-N-Acetylmuramyl-tetrapeptide in the cytosol. N-Acetyl-D-glucosamine(anhydrous)N-Acetylmuramyl-tetrapeptide beta -1,4-N-acetylglucosaminidase, encoded by YH_bin_27_GM001501 or YH_bin_27_GM001625.
- 1,6-anhydrous-N-Acetylmuramyl-tetrapeptide + H2O => L-alanine-D-glutamate-meso-2,6-diaminoheptanedioate-D-alanine + 1,6-anhydrous-N-Acetylmuramate in the cytosol. Anhydrous-N-Acetylmuramyl-tetrapeptide amidase, encoded by YH_bin_27_GM000445.
- H2O + Three disacharide linked murein units (tetrapeptide crosslinked tetrapeptide (A2pm->D-ala) & tetrapeptide corsslinked tetrapeptide (A2pm->D-ala)) (middle of chain) => Three disacharide linked murein units (tetrapeptide crosslinked tetrapeptide (A2pm->D-ala), one uncrosslinked tetrapaptide) (middle of chain) in the periplasm. Murein D,D-endopeptidase (murein4px4px4p) (periplasm), encoded by YH_bin_27_GM000102.
- Three disacharide linked murein units (tetrapeptide crosslinked tetrapeptide (A2pm->D-ala), one uncrosslinked tetrapaptide) (middle of chain) => N-Acetyl-D-glucosamine(anhydrous)N-Acetylmuramyl-tetrapeptide + Two disacharide linked murein units, tetrapeptide corsslinked tetrapeptide (A2pm->D-ala) (middle of chain) in the periplasm. Murein lytic transglycosylase (murein4px4p4p) (periplasm), encoded by YH_bin_27_GM000766 or YH_bin_27_GM000824 or YH_bin_27_GM001404.
- H2O + Two disacharide linked murein units, tetrapeptide corsslinked tetrapeptide (A2pm->D-ala) (middle of chain) => Two linked disacharide tetrapeptide murein units (uncrosslinked, middle of chain) in the periplasm. Murein D,D-endopeptidase (murein4px4p) (periplasm), encoded by YH_bin_27_GM000102.
- Two linked disacharide tetrapeptide murein units (uncrosslinked, middle of chain) => 2 N-Acetyl-D-glucosamine(anhydrous)N-Acetylmuramyl-tetrapeptide in the periplasm. Murein lytic transglycosylase (murein4p4p) (periplasm), encoded by YH_bin_27_GM000766 or YH_bin_27_GM000824 or YH_bin_27_GM001404.
- H2O + Two disacharide linked murein units, tripeptide crosslinked tripeptide (A2pm->A2pm) (middle of chain) => Two linked disacharide tripeptide murein units (uncrosslinked, middle of chain) in the periplasm. Murein L,D-endopeptidase (murein3px3p) (periplasm), encoded by YH_bin_27_GM000362 or YH_bin_27_GM000662 or YH_bin_27_GM000663 or YH_bin_27_GM001592 or YH_bin_27_GM001993.
- Two linked disacharide tripeptide murein units (uncrosslinked, middle of chain) => 2 N-Acetyl-D-glucosamine(anhydrous)N-Acetylmuramyl-tripeptide in the periplasm. Murein lytic transglycosylase (murein3p3p) (periplasm), encoded by YH_bin_27_GM000766 or YH_bin_27_GM000824 or YH_bin_27_GM001404.